# De Novo Triacylglycerol Biosynthesis TG(20:0/20:0/22:4(7Z,10Z,13Z,16Z)) (SMP0076193, PW077209)

Organism: Bos taurus
Category: Metabolic
Propagated by homology from PW019842

## Steps
1. NADH + Dihydroxyacetone phosphate + Hydrogen Ion => NAD + Glycerol 3-phosphate; enzyme: Glycerol-3-phosphate dehydrogenase [NAD(+)], cytoplasmic (GPD1)
2. Eicosanoyl-CoA + Glycerol 3-phosphate => Coenzyme A + LPA(20:0/0:0); enzyme: Dihydroxyacetone phosphate acyltransferase (GNPAT)
3. Transport: LPA(20:0/0:0) [Mitochondrial Outer Membrane] => LPA(20:0/0:0) [Endoplasmic Reticulum Membrane]
4. Eicosanoyl-CoA + LPA(20:0/0:0) => Coenzyme A + PA(20:0/20:0); enzyme: 1-acyl-sn-glycerol-3-phosphate acyltransferase alpha (AGPAT1)
5. Water + PA(20:0/20:0) => DG(20:0/20:0/0:0) + Phosphate; enzyme: Lipin 1 (LPIN1)
6. DG(20:0/20:0/0:0) + Adrenoyl-CoA => Coenzyme A + TG(20:0/20:0/22:4(7Z,10Z,13Z,16Z)); enzyme: Diacylglycerol O-acyltransferase 1 (DGAT1)

## Linked pathways
Glycolysis via Dihydroxyacetone phosphate

## Proteins
Glycerol-3-phosphate dehydrogenase [NAD(+)], cytoplasmic (GPD1, Q5EA88); Dihydroxyacetone phosphate acyltransferase (GNPAT, A4IF87); Lipin 1 (LPIN1, E1BPE8); Diacylglycerol O-acyltransferase 1 (DGAT1, Q8MK44); 1-acyl-sn-glycerol-3-phosphate acyltransferase alpha (AGPAT1, Q95JH2)

## Metabolites
Adrenoyl-CoA; Coenzyme A; DG(20:0/20:0/0:0); Dihydroxyacetone phosphate; Eicosanoyl-CoA; Glycerol 3-phosphate; Hydrogen Ion; LPA(20:0/0:0); NAD; NADH; PA(20:0/20:0); Phosphate; TG(20:0/20:0/22:4(7Z,10Z,13Z,16Z)); Water

## Summary
A triglyceride (TG, triacylglycerol, TAG, or triacylglyceride) is an ester derived from glycerol and three fatty acids. Triglycerides are the main constituents of body fat in humans and other animals, as well as vegetable fat. They are also present in the blood to enable the bidirectional transference of adipose fat and blood glucose from the liver, and are a major component of human skin oils (Wikipedia). De novo biosynthesis of triglycerides is also known as the phosphatidic acid pathway, and it is mainly associated with the liver and adipose tissue. All membrane-localized enzymes are coloured dark green in the image. First, dihydroxyacetone phosphate (or glycerone phosphate) from glycolysis is used by the cytosolic enzyme glycerol-3-phosphate dehydrogenase [NAD(+)] to synthesize sn-glycerol 3-phosphate. Second, the mitochondrial outer membrane enzyme glycerol-3-phosphate acyltransferase esterifies an acyl-group to the sn-1 position of sn-glycerol 3-phosphate to form 1-acyl-sn-glycerol 3-phosphate (lysophosphatidic acid or LPA). The next three steps are localized to the endoplasmic reticulum membrane. The enzyme 1-acyl-sn-glycerol-3-phosphate acyltransferase converts LPA into phosphatidic acid (1,2-diacyl-sn-glycerol 3-phosphate) by esterifying an acyl-group to the sn-2 position of the glycerol backbone. Next, magnesium-dependent phosphatidate phosphatase catalyzes the conversion of phosphatidic acid into diacylglycerol. Last, the enzyme diacylglycerol O-acyltransferase synthesizes triacylglycerol from diacylglycerol and a fatty acyl-CoA.

## References
PMID 8944226